One subsystem of output_orthofinder_from_sf301 (PaulineGHG/aucomana), a genome-scale metabolic model of an organism or community that the file does not name: 3 reactions and 2 genes.

reaction | equation | compartment | EC | gene rule | PMID
5,10-methylene-tetrahydrofolate dehydrogenase; 5,10-methylene-tetrahydrofolate cyclohydrolase | a 5,10-methylenetetrahydrofolate + NADP+ ⇌ a 5,10-methenyltetrahydrofolate + NADPH | cytosol | - | ECIAI1_0531 | -
5,10-methylene-tetrahydrofolate dehydrogenase; 5,10-methylene-tetrahydrofolate cyclohydrolase | a 5,10-methenyltetrahydrofolate + H2O ⇌ an N10-formyltetrahydrofolate + H+ | cytosol | - | ECIAI1_0531 | -
formyltetrahydrofolate deformylase | an N10-formyltetrahydrofolate + H2O → a tetrahydrofolate + formate + H+ | cytosol | - | ECIAI1_1252 | -

Genes: ECIAI1_1252, ECIAI1_0531

Subsystem: formaldehyde oxidation VII (THF pathway)